Lactobacillus plantarum strain RI-510 (Tjmoutinho/Lactobacillus): Tryptophan metabolism
Organism: Lactiplantibacillus plantarum
4 reactions and 3 genes.
The model file names no subsystems; reactions are grouped by the subsystem or pathway that their identifiers have in BiGG, VMH, KEGG or MetaCyc, so a group may be only a fragment of its pathway.

1. Hydorogen-peroxide:hydrogen-peroxide oxidoreductase (rxn11962_c), EC 1.11.1.21, 1.11.1.6
   4 O2 + 2 3-Hydroxyanthranilate ⇌ 2 H2O2 + 2 H+ + 2 O2- + Cinnavalininate  (cytosol)
   Genes: 1590_._373_._peg_._2171

2. rxn03366 (rxn03366_c), EC 1.2.1.-
   H2O + NADP + 5-(2'-Formylethyl)-4,6-dihydroxypicolinate ⇌ NADPH + 2 H+ + 5-(2'-Carboxyethyl)-4,6-dihydroxypicolinate  (cytosol)
   Genes: 1590_._373_._peg_._1030

3. rxn03365 (rxn03365_c), EC 1.2.1.-
   H2O + NAD + 5-(2'-Formylethyl)-4,6-dihydroxypicolinate ⇌ NADH + 2 H+ + 5-(2'-Carboxyethyl)-4,6-dihydroxypicolinate  (cytosol)
   Genes: 1590_._373_._peg_._1030

4. Indole-3-acetamide amidohydrolase (rxn02222_c), EC 3.5.1.4
   H2O + Indole-3-acetamide → NH3 + Indoleacetate  (cytosol)
   Genes: 1590_._373_._peg_._426

Genes: 1590_._373_._peg_._2171, 1590_._373_._peg_._1030, 1590_._373_._peg_._426